One subsystem of 699037.5 (emmamglass/PATHGENN), a genome-scale metabolic model of Clostridioides difficile M68: 3 reactions and 6 genes.
The model file names no subsystems; reactions are grouped by the subsystem or pathway that their identifiers have in BiGG, VMH, KEGG or MetaCyc, so a group may be only a fragment of its pathway.
Identifiers like psyt:DSAG12_01122 are KEGG genes, often of other species, which seem to stand in for this genome's matching genes.

- Myristoyl-CoA + O2 => (2E)-Tetradecenoyl-CoA + H2O2 in the cytosol. Acyl-Coa Oxidase (EC 1.3.3.6), encoded by psyt:DSAG12_01122.
- O2 + Palmitoyl-CoA => (2E)-Hexadecenoyl-CoA + H2O2 in the cytosol. Acyl-Coa Oxidase (EC 1.3.3.6), encoded by psyt:DSAG12_01122.
- Hexanoyl-CoA + O2 => (2E)-Hexenoyl-CoA + H2O2 in the cytosol. Acyl-Coa Oxidase (EC 1.3.3.6), encoded by psyt:DSAG12_01122 or cdf:CD630_10540 or ctc:CTC_01387 or nth:Nther_1881 or acac:EYQ97_00785 or fnu:FN1424.

Genes: psyt:DSAG12_01122, cdf:CD630_10540, ctc:CTC_01387, nth:Nther_1881, acac:EYQ97_00785, fnu:FN1424

Subsystem: fatty acid beta-oxidation II (peroxisome)